Fatty acid oxidation in Homo sapiens (part 3 of 3)
Subsystem of blankName (saracardoso/Metabolic_Models), a genome-scale metabolic model of Homo sapiens. It holds 455 reactions and 65 genes.

reaction | equation | compartment | EC | gene rule | PMID
MAR03410: RE3122R | 3(S)-hydroxy-docosa-7,10,13,16,19-all-cis-pentaenoyl-CoA -> H2O + 2-trans-7,10,13,16,19-all-cis-docosahexaenoyl-CoA | endoplasmic reticulum | 1.2.1.48 | ELOVL1 | 10970790 Closed in the default model.
MAR03403: RE3119R | H+ + NADPH + 2-trans-7,10,13,16,19-all-cis-docosahexaenoyl-CoA -> (7Z,10Z,13Z,16Z,19Z)-docosapentaenoyl-CoA + NADP+ | endoplasmic reticulum | 1.14.11.18 | ELOVL1 | 10970790 Closed in the default model.
MAR03437: RE3147C | (4Z,7Z,10Z,13Z,16Z,19Z)-docosahexaenoyl-CoA + 3 H+ + NADPH <-> (7Z,10Z,13Z,16Z)-docosatetraenoyl-CoA + NADP+ | cytosol | - | - | 10970790
MAR03439: RE3148C | (7Z,10Z,13Z,16Z)-docosatetraenoyl-CoA + malonyl-CoA -> 3-oxo-tetracosa-9,12,15,18,21-all-cis-pentaenoyl-CoA + CO2 + CoA + H+ | cytosol | - | ELOVL5 or ELOVL4 or ELOVL6 or ELOVL2 | 10970790
MAR03438: RE3147R | (4Z,7Z,10Z,13Z,16Z,19Z)-docosahexaenoyl-CoA + 3 H+ + NADPH -> (7Z,10Z,13Z,16Z)-docosatetraenoyl-CoA + NADP+ | endoplasmic reticulum | - | ELOVL1 | 10970790 Closed in the default model.
MAR03485: RE3161R | H+ + linoleoyl-CoA + malonyl-CoA -> CO2 + CoA + 3-oxoeicosa-cis,cis-11,14-dienoyl-CoA | endoplasmic reticulum | - | ELOVL5 or ELOVL1 or ELOVL6 or ELOVL2 | 10970790 Closed in the default model.
MAR03487: RE3162R | H+ + NADPH + 3-oxoeicosa-cis,cis-11,14-dienoyl-CoA -> NADP+ + (3S)-hydroxy-eicosa-cis,cis-11,14-dienoyl-CoA | endoplasmic reticulum | - | ELOVL1 | 10970790 Closed in the default model.
MAR03490: RE3163R | (3S)-hydroxy-eicosa-cis,cis-11,14-dienoyl-CoA -> H2O + trans,cis,cis-2,11,14-eicosatrienoyl-CoA | endoplasmic reticulum | - | ELOVL1 | 10970790 Closed in the default model.
MAR03492: RE3164R | H+ + NADPH + trans,cis,cis-2,11,14-eicosatrienoyl-CoA -> (11Z,14Z)-eicosadienoyl-CoA + NADP+ | endoplasmic reticulum | - | ELOVL1 | 10970790 Closed in the default model.
MAR03494: RE3165R | dihomo-gamma-linolenoyl-CoA + H+ + malonyl-CoA -> CO2 + CoA + 3-oxo-docosa-cis,cis,cis-10,13,16-trienoyl-CoA | endoplasmic reticulum | - | ELOVL5 or ELOVL1 or ELOVL6 or ELOVL2 | 10970790 Closed in the default model.
MAR03495: RE3166R | H+ + NADPH + 3-oxo-docosa-cis,cis,cis-10,13,16-trienoyl-CoA -> NADP+ + 3(S)-hydroxy-10,13,16-all-cis-docosatrienoyl-CoA | endoplasmic reticulum | 6.2.1.3 | ELOVL1 | 10970790 Closed in the default model.
MAR03496: RE3167R | 3(S)-hydroxy-10,13,16-all-cis-docosatrienoyl-CoA -> H2O + trans,cis,cis,cis-2,10,13,16-docosatetraenoyl-CoA | endoplasmic reticulum | 1.3.1.70 | ELOVL1 | 10970790 Closed in the default model.
MAR03497: RE3168R | H+ + NADPH + trans,cis,cis,cis-2,10,13,16-docosatetraenoyl-CoA -> 10,13,16-docosatrienoyl-CoA + NADP+ | endoplasmic reticulum | 2.3.1.16 | ELOVL1 | 10970790 Closed in the default model.
MAR04438: Transport of 2-Methylcrotonoyl Coenzyme A into Cytosol | tiglyl-CoA [mitochondria] <-> tiglyl-CoA [cytosol] | several | - | DBI | 20511713, 11859412, 16908521, 8001684
MAR04439: Transport of (R)-3-Hydroxybutanoyl Coenzyme A into Cytosol | (R)-3-hydroxybutanoyl-CoA [mitochondria] <-> (R)-3-hydroxybutanoyl-CoA [cytosol] | several | - | DBI | 20511713, 11859412, 16908521, 8001684
MAR04463: Transport of Decenoyl Carnitine into Extra Cellular Space | Decenoyl Carnitine [cytosol] -> Decenoyl Carnitine [extracellular] | several | - | - | 19720082 Closed in the default model.
MAR04659: Transport of Butyryl Carnitine into the Extra Cellular Space | O-butanoylcarnitine [cytosol] -> O-butanoylcarnitine [extracellular] | several | 1.1.1.62 | - | 19720082 Closed in the default model.
MAR04751: Transport of Octenoyl Carnitine into the Extra Cellular Space | Octenoyl Carnitine [cytosol] -> Octenoyl Carnitine [extracellular] | several | - | - | 12828998 Closed in the default model.
MAR04753: Transport of Octanoyl Carnitine into the Extra Cellular Space | L-octanoylcarnitine [cytosol] -> L-octanoylcarnitine [extracellular] | several | - | - | 19720082
MAR04783: Transport of Decanoate (N-C10:0) into the E.R. by Diffusion | decanoic acid [cytosol] -> decanoic acid [endoplasmic reticulum] | several | - | - | 20086080, 16829065, 19801636, 10446294 Closed in the default model.
MAR06348: Fatty Acid Omega Oxidation (Mc10->W-Ohmc10), Endoplasmatic Reticulum | H+ + NADPH + O2 + decanoic acid -> H2O + NADP+ + W-Hydroxydecanoicacid | endoplasmic reticulum | - | CYP4F2 and CYP4F3 | - Closed in the default model.
MAR06724: Transport of W-Hydroxydecanoic Acid by Diffusion | W-Hydroxydecanoicacid [endoplasmic reticulum] -> W-Hydroxydecanoicacid [cytosol] | several | - | - | 10331655, 11478366 Closed in the default model.
MAR06376: Fatty Acid Omega Oxidation (W-Ohmc10->Dc10) | H2O + 2 NAD+ + W-Hydroxydecanoicacid -> 3 H+ + 2 NADH + Sebacicacid | cytosol | - | ALDH3A2 and ADH5 | - Closed in the default model.
MAR06804: Activation of Sebacic Acidd | ATP + CoA + Sebacicacid -> AMP + PPi + Sebacoyl Coenzyme A | cytosol | - | - | 16103133 Closed in the default model.
MAR06805: Transport of Sebacic Acid into Cytosol (Diffusion) | Sebacicacid [peroxisome] <-> Sebacicacid [cytosol] | several | - | - | 20086080, 16829065, 19801636, 10446294
MAR04798: Transport of Dodecenoyl Carnitine into Extra Cellular Space | Dodecenoyl Carnitine [cytosol] -> Dodecenoyl Carnitine [extracellular] | several | - | - | 20026021 Closed in the default model.
MAR04801: Transport of Decadienoyl Carnitine into the Extra Cellular Space | Decadienoyl Carnitine [cytosol] -> Decadienoyl Carnitine [extracellular] | several | - | - | 21215187 Closed in the default model.
MAR04805: Absorption Or Uptake of 13-Docosenoic Acid into Cells | ATP [cytosol] + cis-erucic acid [extracellular] + CoA [cytosol] -> AMP [cytosol] + PPi [cytosol] + 13-Docosenoyl Coenzyme A [cytosol] | several | - | SLC27A5 or SLC27A6 or SLC27A1 or SLC27A2 or SLC27A3 or SLC27A4 | 16868315, 17901542, 16357361, 17495600 Closed in the default model.
MAR04807: Transport of Docosanoic Acid by Diffusion | behenic acid [cytosol] <-> behenic acid [endoplasmic reticulum] | several | - | - | 10331655, 11478365
MAR05425: Fatty Acid Omega Oxidation by Hydroxylases (C22->C22Dc), Endoplasmatic Reticulum | behenic acid + 2 H+ + 3 NADPH + 3 O2 -> 4 H2O + 3 NADP+ + Docosanedioicacid | endoplasmic reticulum | - | CYP4F2 and CYP4F3 | 15716582, 19783438 Closed in the default model.
MAR04809: Transport of Docosanedioic Acid by Diffusion | Docosanedioicacid [endoplasmic reticulum] -> Docosanedioicacid [cytosol] | several | - | - | 10331655, 11478366 Closed in the default model.
MAR04813: Excretion of Docosanedioic Acid | Docosanedioicacid [cytosol] -> Docosanedioicacid [extracellular] | several | - | - | 15716582 Closed in the default model.
MAR05427: Fatty Acid Omega Oxidation (C22->W-Ohc22), Endoplasmatic Reticulum | behenic acid + NADPH + O2 -> H2O + NADP+ + W-Hydroxydocosanoicacid | endoplasmic reticulum | - | CYP4F2 and CYP4F3 | 15716582, 19783438 Closed in the default model.
MAR06769: Transport of W-Hydroxydocosanoic Acid by Diffusion | W-Hydroxydocosanoicacid [endoplasmic reticulum] -> W-Hydroxydocosanoicacid [cytosol] | several | - | - | 10331655, 11478366 Closed in the default model.
MAR06350: Fatty Acid Omega Oxidation (W-Ohc22->C22Dc) | H2O + 2 NAD+ + W-Hydroxydocosanoicacid -> 2 H+ + 2 NADH + Docosanedioicacid | cytosol | - | ALDH3A2 and ADH5 | 15716582 Closed in the default model.
MAR04968: Fatty Acid Beta Oxidation (C10:1->C8:0), Peroxisomal | (2E)-decenoyl-CoA + CoA + H2O + NAD+ -> acetyl-CoA + H+ + NADH + octanoyl-CoA | peroxisome | - | ACAA1 and EHHADH and HSD17B4 | 20558530
MAR05069: Fatty Acid Beta Xoidation (C12:1->C10), Peroxisomal | (2E)-dodecenoyl-CoA + CoA + H2O + NAD+ -> acetyl-CoA + decanoyl-CoA + H+ + NADH | peroxisome | - | ACAA1 and EHHADH and HSD17B4 | 10709653, 11296696, 11330072, 16766224
MAR05186: Fatty Acid Alpha Oxidation (2-Hydroxyphytanoyl Coenzyme A) (NADP), Peroxisomal | 2-hydroxyphytanoyl-CoA + H2O + NADP+ -> formyl-CoA + 2 H+ + NADPH + pristanic acid | peroxisome | - | ALDH3A2 and HACL1 | 11356164, 8144536
MAR05187: Fatty Acid Alpha Oxidation (2-Hydroxyphytanoyl Coenzyme A) (NAD), Peroxisomal | 2-hydroxyphytanoyl-CoA + H2O + NAD+ -> formyl-CoA + 2 H+ + NADH + pristanic acid | peroxisome | - | ALDH3A2 and HACL1 | 11591435 Closed in the default model.
MAR05341: Fatty Acid Omega Oxidation (C16->W-Ohc16), Endoplasmatic Reticulum | H+ + NADPH + O2 + palmitate -> H2O + NADP+ + 16-hydroxyhexadecanoic acid | endoplasmic reticulum | - | CYP4F2 and CYP4F3 | 4703570, 9827430, 15060085 Closed in the default model.
MAR06773: Transport of W-Hydroxypalmitic Acid by Diffusion | 16-hydroxyhexadecanoic acid [endoplasmic reticulum] -> 16-hydroxyhexadecanoic acid [cytosol] | several | - | - | 10331655, 11478366 Closed in the default model.
MAR06349: Fatty Acid Omega Oxidation (W-Ohc16->C16Dc) | 16-hydroxyhexadecanoic acid + H2O + 2 NAD+ -> 3 H+ + 2 NADH + Hexadecanediocacid | cytosol | - | ALDH3A2 and ADH5 | 15060085, 4062873
MAR06498: Transport of Hexadecanedioc Acid by Diffusion | Hexadecanediocacid [cytosol] -> Hexadecanediocacid [endoplasmic reticulum] | several | - | - | 10331655, 11478366 Closed in the default model.
MAR05334: Fatty Acid Activation (C16Dc), Endoplasmatic Reticulum | ATP + CoA + Hexadecanediocacid -> AMP + PPi + Hexadecanedioyl Coenzyme A | endoplasmic reticulum | - | ACSL5 | 15060085, 4062873 Closed in the default model.
MAR06499: Transport of Hexadecanedioyl Coa | Hexadecanedioyl Coenzyme A [endoplasmic reticulum] <-> Hexadecanedioyl Coenzyme A [cytosol] | several | - | DBI | 20511713, 11859412, 16908521, 8001684
MAR06502: Transport of Hexadecanedioyl Coa | Hexadecanedioyl Coenzyme A [endoplasmic reticulum] -> Hexadecanedioyl Coenzyme A [peroxisome] | several | - | DBI | 20511713, 11859412, 16908521, 8001684
MAR05331: Fatty Acid Beta Oxidation (C16Dc->C14Dc), Peroxisomal | CoA + H2O + NAD+ + O2 + Hexadecanedioyl Coenzyme A -> acetyl-CoA + H+ + H2O2 + NADH + Tetradecanedioyl Coenzyme A | peroxisome | - | ACAA1 and EHHADH and HSD17B4 and ACOX1 | 15060085, 9827430
MAR05182: Fatty Acid Beta Oxidation (C14Dc->C12Dc), Peroxisomal | CoA + H2O + NAD+ + O2 + Tetradecanedioyl Coenzyme A -> acetyl-CoA + H+ + H2O2 + NADH + Dodecanedioyl Coenzyme A | peroxisome | - | ACAA1 and EHHADH and HSD17B4 and ACOX1 | 15060085, 9827430, 12651823
MAR04509: Thioesterification of Dodecanedioyl Coenzyme A for Release into Cytosol | H2O + Dodecanedioyl Coenzyme A -> CoA + H+ + Dodecanedioic Acid | peroxisome | - | ACOT8 | 15007068, 18538142, 16141203
MAR04515: Transport of Dodecanedioic Acid by Diffusion | Dodecanedioic Acid [peroxisome] <-> Dodecanedioic Acid [cytosol] | several | - | - | 20086080, 16829065, 19801636, 10446294
MAR04511: Activation of Dodecanedioic Acid | ATP + CoA + Dodecanedioic Acid -> AMP + PPi + Dodecanedioyl Coenzyme A | cytosol | - | - | 16103133 Closed in the default model.
MAR05100: Fatty Acid Beta Oxidation (C12Dc->C10Dc), Peroxisomal | CoA + H2O + NAD+ + O2 + Dodecanedioyl Coenzyme A -> acetyl-CoA + H+ + H2O2 + NADH + Sebacoyl Coenzyme A | peroxisome | - | ACAA1 and EHHADH and HSD17B4 and ACOX1 | 15060085, 9827430, 20543534
MAR05026: Fatty Acid Beta Oxidation (C10Dc->C8Dc) | CoA + H2O + NAD+ + O2 + Sebacoyl Coenzyme A -> acetyl-CoA + H+ + H2O2 + NADH + Suberyl Coenzyme A | peroxisome | - | ACAA1 and EHHADH and HSD17B4 and ACOX1 | 15060085, 9827430
MAR06345: Fatty Acid Beta Oxidation (C8Dc->C6Dc), Peroxisomal | CoA + H2O + NAD+ + O2 + Suberyl Coenzyme A -> acetyl-CoA + H+ + H2O2 + NADH + Adipoyl Coenzyme A | peroxisome | - | ACAA1 and EHHADH and HSD17B4 and ACOX1 | 15060085, 9827430
MAR04445: Production of Adipoyl Carnitine | L-carnitine + Adipoyl Coenzyme A -> CoA + Adipoyl Carnitine | peroxisome | - | CROT | 15060085, 18264800, 20560540 Closed in the default model.
MAR04728: Transport of Adipoyl Carnitine into Cytosol | Adipoyl Carnitine [peroxisome] -> Adipoyl Carnitine [cytosol] | several | - | SLC25A20 | 18264800 Closed in the default model.
MAR04447: Thioesterification of Adipoyl Coenzyme A for Release into Cytosol | H2O + Adipoyl Coenzyme A -> CoA + H+ + Adipic Acid | peroxisome | - | ACOT8 | 15007068, 18538142, 16141203
MAR04443: Transport into Cytosol (Diffusion) | Adipic Acid [peroxisome] <-> Adipic Acid [cytosol] | several | - | - | 20086080, 16829065, 19801636, 10446294
MAR04441: Activation of Adipic Acid for Formation of Adipoyl Carnitine | ATP + CoA + Adipic Acid -> AMP + PPi + Adipoyl Coenzyme A | cytosol | - | - | 16103133 Closed in the default model.
MAR06285: Fatty Acid Beta Oxidation (C6Dc->C4Dc), Peroxisomal | CoA + H2O + NAD+ + O2 + Adipoyl Coenzyme A -> acetyl-CoA + H+ + H2O2 + NADH + succinyl-CoA | peroxisome | - | ACAA1 and EHHADH and HSD17B4 and ACOX1 | 15060085, 9827430
MAR06847: Production of Succinyl Carnitine | L-carnitine + succinyl-CoA <-> CoA + Succinyl Carnitine | peroxisome | - | CROT | 15060085, 18264800, 20560540
MAR06852: Thioesterification of Succinyl Coenzyme A for Release into Cytosol | H2O + succinyl-CoA -> CoA + H+ + succinate | peroxisome | - | ACOT8 or ACOT4 | 15007068, 18538142, 16141203 Closed in the default model.
MAR11529: Formation of 3-Hydroxy-Adipoyl Coa | H2O + O2 + Adipoyl Coenzyme A -> H2O2 + 3-Hydroxy-Adipoyl Coenzyme A | peroxisome | 1.3.3.6, 4.2.1.17 | (EHHADH and ACOX1) or (ECH1 and ACOX1) | 2739576 Closed in the default model.
MAR11530: Formation of 3-Hydroxy-Adipate | H2O + 3-Hydroxy-Adipoyl Coenzyme A -> CoA + H+ + 3-Hydroxy-Adipate | peroxisome | - | - | 2739576 Closed in the default model.
MAR06777: Thioesterification of Suberyl Coenzyme A for Release into Cytosol | H2O + Suberyl Coenzyme A -> CoA + H+ + Suberic Acid | peroxisome | - | ACOT8 | 15007068, 18538142, 16141203
MAR06821: Transport of Suberic Acid into Cytosol (Diffusion) | Suberic Acid [peroxisome] <-> Suberic Acid [cytosol] | several | - | - | 20086080, 16829065, 19801636, 10446294
MAR06833: Activation of Suberic Acid for Formation of Suberyl Carnitine | ATP + CoA + Suberic Acid -> AMP + PPi + Suberyl Coenzyme A | cytosol | - | - | 16103133 Closed in the default model.
MAR06832: Production of Suberyl Carnitine | L-carnitine + Suberyl Coenzyme A -> CoA + Suberyl Carnitine | peroxisome | - | CROT | 15060085, 18264800, 20560540 Closed in the default model.
MAR06825: Transport of Suberyl Carnitine into Cytosol | Suberyl Carnitine [peroxisome] -> Suberyl Carnitine [cytosol] | several | - | SLC25A20 | 18264800 Closed in the default model.
MAR11539: Formation of 3-Hydoxy-Suberyl Coa | H2O + O2 + Suberyl Coenzyme A -> H2O2 + 3-Hydoxy-Suberyl Coenzyme A | peroxisome | 1.3.3.6, 4.2.1.17 | (EHHADH and ACOX1) or (ECH1 and ACOX1) | - Closed in the default model.
MAR11540: Formation of 3-Hydoxy-Suberic Acid | H2O + 3-Hydoxy-Suberyl Coenzyme A -> CoA + H+ + 3-Hydoxy-Suberic Acid | peroxisome | - | - | - Closed in the default model.
MAR06809: Production of Sebacoyl Carnitine | L-carnitine + Sebacoyl Coenzyme A -> CoA + Sebacoyl Carnitine | peroxisome | - | CROT | 15060085, 18264800, 20560540 Closed in the default model.
MAR04479: Transport of Sebacoyl Carnitine into Cytosol | Sebacoyl Carnitine [peroxisome] -> Sebacoyl Carnitine [cytosol] | several | - | SLC25A20 | 18264800 Closed in the default model.
MAR06810: Thioesterification of Sebacoylcoa for Release into Cytosol | H2O + Sebacoyl Coenzyme A -> CoA + H+ + Sebacicacid | peroxisome | - | ACOT8 | 15007068, 18538142, 16141203
MAR11534: Formation of 3-Hydroxy-Sebacoyl Coa | H2O + O2 + Sebacoyl Coenzyme A -> H2O2 + 3-Hydroxy-Sebacoyl Coenzyme A | peroxisome | 1.3.3.6, 4.2.1.17 | (EHHADH and ACOX1) or (ECH1 and ACOX1) | 8295400, 14708889, 1444166 Closed in the default model.
MAR11535: Formation of 3-Hydroxy-Sebacic Acid | H2O + 3-Hydroxy-Sebacoyl Coenzyme A -> CoA + H+ + 3-Hydroxy-Sebacic Acid | peroxisome | - | - | 8295400, 14708889, 1444166 Closed in the default model.
MAR05106: Production of Dodecanedioyl Carnitine | L-carnitine + Dodecanedioyl Coenzyme A <-> CoA + Dodecanedioyl Carnitine | peroxisome | - | CROT | 15060085, 18264800, 20560540
MAR05343: Fatty Acid Beta Oxidation (C17->C15), Mitochondrial | CoA + FAD + H2O + heptadecanoyl-CoA + NAD+ -> acetyl-CoA + FADH2 + H+ + NADH + pentadecanoyl-CoA | mitochondria | - | ACADVL and HADHA and HADHB | 18391478
MAR00755: Beta Oxidation of Long Chain Fatty Acid (Odd Chain) | 6 CoA + 6 FAD + 6 H2O + 6 NAD+ + pentadecanoyl-CoA -> 6 acetyl-CoA + 6 FADH2 + 6 H+ + 6 NADH + propanoyl-CoA | mitochondria | 1.3.99.3 | ACADM or ACADS | 2565344 Closed in the default model.
MAR05185: Fatty Acid Beta Oxidation (C15->C13), Mitochondrial | CoA + FAD + H2O + NAD+ + pentadecanoyl-CoA -> acetyl-CoA + FADH2 + H+ + NADH + Tridecanoyl Coenzyme A | mitochondria | - | ACADVL and HADHA and HADHB | 18391478
MAR05110: Fatty Acid Beta Oxidation (C13->C11), Mitochondrial | CoA + FAD + H2O + NAD+ + Tridecanoyl Coenzyme A -> acetyl-CoA + FADH2 + H+ + NADH + Undecanoyl Coenzyme A | mitochondria | - | ACADVL and HADHA and HADHB | 18391478
MAR05030: Fatty Acid Beta Oxidation (C11->C9), Mitochondrial | CoA + FAD + H2O + NAD+ + Undecanoyl Coenzyme A -> acetyl-CoA + FADH2 + H+ + NADH + Nonanoyl Coenzyme A | mitochondria | - | ACADM and ECHS1 and HADH and ACAA2 | 18391478
MAR06347: Fatty Acid Beta Oxidation (C9->C7), Mitochondrial | CoA + FAD + H2O + NAD+ + Nonanoyl Coenzyme A -> acetyl-CoA + FADH2 + H+ + NADH + Heptanoyl Coenzyme A | mitochondria | - | ACADM and ECHS1 and HADH and ACAA2 | 18391478
MAR06319: Fatty Acid Beta Oxidation (C7->C5), Mitochondrial | CoA + FAD + H2O + NAD+ + Heptanoyl Coenzyme A -> acetyl-CoA + FADH2 + H+ + NADH + Pentanoyl Coenzyme A | mitochondria | - | ACADM and ECHS1 and HADH and ACAA2 | 18391478
MAR05988: Fatty Acid Beta Oxidation (C5->C3), Mitochondrial | CoA + FAD + H2O + NAD+ + Pentanoyl Coenzyme A -> acetyl-CoA + FADH2 + H+ + NADH + propanoyl-CoA | mitochondria | - | ACADS and ECHS1 and HADH and ACAA2 | 10200137
MAR05356: Fatty Acid Beta Oxidation (C18:2->C16:2), Mitochondrial | CoA + FAD + H2O + linoleoyl-CoA + NAD+ -> acetyl-CoA + FADH2 + H+ + NADH + 7,10-Hexadecadienoyl Coenzyme A | mitochondria | - | ACADVL and HADHA and HADHB | -
MAR05191: Fatty Acid Beta Oxidation (C16:2->C14:2), Mitochondrial | CoA + FAD + H2O + NAD+ + 7,10-Hexadecadienoyl Coenzyme A -> acetyl-CoA + FADH2 + H+ + NADH + 5,8-Tetradecadienoyl Coenzyme A | mitochondria | - | ACADVL and HADHA and HADHB | 20195903, 20490924, 17143551
MAR05357: Fatty Acid Beta Oxidation (C18:2->C18:2Oh), Mitochondrial | FAD + H2O + linoleoyl-CoA -> FADH2 + 3-Hydroxyoctadecadienoyl Coenzyme A | mitochondria | - | ACADVL and HADHA | 9510849
MAR06688: Transport of 3-Hydroxyoctadecadienoyl Coenzyme A from Mitochondria into Cytosol | 3-Hydroxyoctadecadienoyl Coenzyme A [mitochondria] <-> 3-Hydroxyoctadecadienoyl Coenzyme A [cytosol] | several | - | DBI | 20511713, 11859412, 16908521, 8001684
MAR05380: Fatty Acid Beta Oxidation (C22:5->C22:6), Mitochondrial | (4Z,7Z,10Z,13Z,16Z)-docosapentaenoyl-CoA + FAD -> FADH2 + 2,4,7,10,13,16-Docosahexenoyl Coenzyme A | mitochondria | - | ACADVL | 17374501
MAR05404: Fatty Acid Beta Oxidation (C22:6->C22:5), Mitochondrial | H+ + NADPH + 2,4,7,10,13,16-Docosahexenoyl Coenzyme A -> NADP+ + 3,7,10,13,16-Docosapentenoyl Coenzyme A | mitochondria | - | DECR1 | 7818482
MAR05383: Isomerization (C22:5), Mitochondrial | 3,7,10,13,16-Docosapentenoyl Coenzyme A -> 2,7,10,13,16-Docosapentenoyl Coenzyme A | mitochondria | - | ECI1 | 15351645
MAR05378: Fatty Acid Beta Oxidation (C22:5->C20:4), Mitochondrial | CoA + H2O + NAD+ + 2,7,10,13,16-Docosapentenoyl Coenzyme A -> acetyl-CoA + H+ + NADH + 5,8,11,14-Eicosatetraenoyl Coenzyme A | mitochondria | - | HADHA and HADHB | 20195903, 20490924, 17143551
MAR05373: Fatty Acid Beta Oxidation (C20:4->C18:4), Mitochondrial | CoA + FAD + H2O + NAD+ + 5,8,11,14-Eicosatetraenoyl Coenzyme A -> acetyl-CoA + FADH2 + H+ + NADH + 3,6,9,12-Octadecatetraenoyl Coenzyme A | mitochondria | - | ACADVL and HADHA and HADHB | 20195903, 20490924, 17143551
MAR05367: Isomerization of (C18:4), Mitochondrial | 3,6,9,12-Octadecatetraenoyl Coenzyme A -> 2,6,9,12-Octadecatetraenoyl Coenzyme A | mitochondria | - | ECI1 | 15351645
MAR05360: Fatty Acid Beta Oxidation (C18:4->C16:3), Mitochondrial | CoA + H2O + NAD+ + 2,6,9,12-Octadecatetraenoyl Coenzyme A -> acetyl-CoA + H+ + NADH + 4,7,10-Hexadecatrienoyl Coenzyme A | mitochondria | - | HADHA and HADHB | 20195903, 20490924, 17143551
MAR05408: Fatty Acid Beta Oxidation (C22:6->C22:7), Mitochondrial | (4Z,7Z,10Z,13Z,16Z,19Z)-docosahexaenoyl-CoA + FAD -> FADH2 + 2,4,7,10,13,16,19-Docosaheptenoyl Coenzyme A | mitochondria | - | ACADVL | 17374501
MAR05412: Fatty Acid Beta Oxidation (C22:7->C22:6), Mitochondrial | H+ + NADPH + 2,4,7,10,13,16,19-Docosaheptenoyl Coenzyme A -> NADP+ + 3,7,10,13,16,19-Docosahexenoyl Coenzyme A | mitochondria | - | DECR1 | 7818482
MAR05410: Isomerization (C22:6), Mitochondrial | 3,7,10,13,16,19-Docosahexenoyl Coenzyme A -> 2,7,10,13,16,19-Docosahexenoyl Coenzyme A | mitochondria | - | ECI1 | 15351645
MAR05403: Fatty Acid Beta Oxidation (C22:6->C20:5), Mitochondrial | CoA + H2O + NAD+ + 2,7,10,13,16,19-Docosahexenoyl Coenzyme A -> acetyl-CoA + H+ + NADH + 5,8,11,14,17-Eicosapentenoyl Coenzyme A | mitochondria | - | ACADVL and HADHA and HADHB | 20195903, 20490924, 17143551
MAR05376: Fatty Acid Beta Oxidation (C20:5->C18:5), Mitochondrial | CoA + FAD + H2O + NAD+ + 5,8,11,14,17-Eicosapentenoyl Coenzyme A -> acetyl-CoA + FADH2 + H+ + NADH + 3,6,9,12,15-Octadecapentenoyl Coenzyme A | mitochondria | - | ACADVL and HADHA and HADHB | 20195903, 20490924, 17143551
MAR05370: Isomerization (C18:5), Mitochondrial | 3,6,9,12,15-Octadecapentenoyl Coenzyme A -> 2,6,9,12,15-Octadecapentenoyl Coenzyme A | mitochondria | - | ECI1 | 15351645
MAR05369: Fatty Acid Beta Oxidation (C18:5->C16:4), Mitochondrial | CoA + H2O + NAD+ + 2,6,9,12,15-Octadecapentenoyl Coenzyme A -> acetyl-CoA + H+ + NADH + 4,7,10,13-Hexadecatetraenoyl Coenzyme A | mitochondria | - | ACADVL and HADHA and HADHB | 20195903, 20490924, 17143551
MAR11752: Hydrolysis of 5, 8, 11, 14, 17-Eicosapentenoylcoa to 5, 8, 11, 14, 17-Eicosapentenoic Acid | H2O + 5,8,11,14,17-Eicosapentenoyl Coenzyme A -> CoA + H+ + 5,8,11,14,17-Eicosapentenoic Acid | mitochondria | 3.1.2.2 | ACOT7 or ACOT8 or ACOT13 or ACOT2 | 11755680 Closed in the default model.
MAR05428: Fatty Acid Beta Oxidation (C24:1->C22:1), Peroxisomal | (15Z)-tetracosenoyl-CoA + CoA + H2O + NAD+ + O2 -> acetyl-CoA + H+ + H2O2 + NADH + 13-Docosenoyl Coenzyme A | peroxisome | - | ACAA1 and EHHADH and HSD17B4 and ACOX1 | 20626744
MAR05377: Fatty Acid Beta Oxidation (C22:1->C20:1), Peroxisomal | CoA + H2O + NAD+ + O2 + 13-Docosenoyl Coenzyme A -> acetyl-CoA + H+ + H2O2 + NADH + 11-Eicosenoyl Coenzyme A | peroxisome | - | ACAA1 and EHHADH and HSD17B4 and ACOX1 | 20626744
MAR05372: Fatty Acid Beta Xoidation (C20:1->C18:1), Peroxisomal | CoA + H2O + NAD+ + O2 + 11-Eicosenoyl Coenzyme A -> acetyl-CoA + H+ + H2O2 + NADH + 9-Octadecenoyl Coenzyme A | peroxisome | - | ACAA1 and EHHADH and HSD17B4 and ACOX1 | 20626744, 3821403
MAR05350: Fatty Acid Beta Xoidation (C18:1->C16:1), Peroxisomal | CoA + H2O + NAD+ + O2 + 9-Octadecenoyl Coenzyme A -> acetyl-CoA + H+ + H2O2 + NADH + 7-Hexadecenoyl Coenzyme A | peroxisome | - | ACAA1 and EHHADH and HSD17B4 and ACOX1 | 10709653, 11296696, 11330072, 16766224, 3821403
MAR05189: Fatty Acid Beta Xoidation (C16:1->C14:1), Peroxisomal | CoA + H2O + NAD+ + O2 + 7-Hexadecenoyl Coenzyme A -> acetyl-CoA + H+ + H2O2 + NADH + 5-Tetradecenoyl Coenzyme A | peroxisome | - | ACAA1 and EHHADH and HSD17B4 and ACOX1 | 10709653, 11296696, 11330072, 16766224
MAR05119: Fatty Acid Beta Xoidation (C14:1->C12:1), Peroxisomal | CoA + H2O + NAD+ + O2 + 5-Tetradecenoyl Coenzyme A -> (3Z)-dodecenoyl-CoA + acetyl-CoA + H+ + H2O2 + NADH | peroxisome | - | ACAA1 and EHHADH and HSD17B4 and ACOX1 | 10709653, 11296696, 11330072, 16766224
MAR05999: Fatty Acid Beta Oxidation (C5->C5Oh), Mitochondrial | 3-methylcrotonyl-CoA + H2O -> 3-Hydroxyisovaleryl Coenzyme A | mitochondria | - | - | 8582058
MAR06503: Transport of 3-Hydroxyisovalerylcoa from Mitochondria into the Cytosol | 3-Hydroxyisovaleryl Coenzyme A [mitochondria] <-> 3-Hydroxyisovaleryl Coenzyme A [cytosol] | several | - | DBI | 20511713, 11859412, 16908521, 8001684
MAR06452: Fatty Acid Beta Oxidation Trans (C18:2->C16:2), Mitochondrial | (6Z,9Z)-octadecadienoyl-CoA + CoA + FAD + H2O + NAD+ -> acetyl-CoA + FADH2 + H+ + NADH + Trans7,10-Hexadecadienoyl Coenzyme A | mitochondria | - | ACADVL and HADHA and HADHB | 20195903, 20490924, 17143551
MAR05192: Fatty Acid Beta Oxidation (C16:2->C16:2Oh), Mitochondrial | FAD + H2O + Trans7,10-Hexadecadienoyl Coenzyme A -> FADH2 + 3-Hydroxy Trans7,10-Hexadecadienoyl Coenzyme A | mitochondria | - | ACADVL and HADHA | 21281499
MAR04616: Transport of 3-Hydroxy Trans7, 10-Hexadecadienoylcoa from Mitochondria into Cytosol | 3-Hydroxy Trans7,10-Hexadecadienoyl Coenzyme A [mitochondria] <-> 3-Hydroxy Trans7,10-Hexadecadienoyl Coenzyme A [cytosol] | several | - | DBI | 20511713, 11859412, 16908521, 8001684
MAR06449: Fatty Acid Beta Oxidation Trans (C16:2->C14:2), Mitochondrial | CoA + FAD + H2O + NAD+ + Trans7,10-Hexadecadienoyl Coenzyme A -> acetyl-CoA + FADH2 + H+ + NADH + Trans5,8Tetradecadienoyl Coenzyme A | mitochondria | - | ACADVL and HADHA and HADHB | 20195903, 20490924, 17143551
MAR05176: Fatty Acid Beta Oxidation (C14:2->C14:2Oh), Mitochondrial | FAD + H2O + Trans5,8Tetradecadienoyl Coenzyme A -> FADH2 + 3-Hydroxy Trans5,8Tetradecadienoyl Coenzyme A | mitochondria | - | ACADVL and HADHA | 21281499
MAR04578: Transport of 3-Hydroxytetradeca Dienoyl Coenzyme A from Mitochondria into Cytosol | 3-Hydroxy Trans5,8Tetradecadienoyl Coenzyme A [mitochondria] <-> 3-Hydroxy Trans5,8Tetradecadienoyl Coenzyme A [cytosol] | several | - | DBI | 20511713, 11859412, 16908521, 8001684
MAR06437: Fatty Acid Beta Oxidation Trans (C14:2->C12:2), Mitochondrial | CoA + FAD + H2O + NAD+ + Trans5,8Tetradecadienoyl Coenzyme A -> acetyl-CoA + FADH2 + H+ + NADH + Trans3,6Dodecadienoyl Coenzyme A | mitochondria | - | ACADVL and HADHA and HADHB | 20195903, 20490924, 17143551
MAR06418: Isomerization Trans (C12:2), Mitochondrial | Trans3,6Dodecadienoyl Coenzyme A -> Trans2,6Dodecadienoyl Coenzyme A | mitochondria | - | ECI1 | 15351645
MAR06407: Fatty Acid Beta Oxidation Trans (C12:2->C10:1), Mitochondrial | CoA + H2O + NAD+ + Trans2,6Dodecadienoyl Coenzyme A -> acetyl-CoA + H+ + NADH + Trans4Decenoyl Coenzyme A | mitochondria | - | ECHS1 and HADH and ACAA2 | 20195903, 20490924, 17143551
MAR06378: Fatty Acid Beta Oxidation Trans (C10:1->C10:2), Mitochondrial | FAD + Trans4Decenoyl Coenzyme A -> FADH2 + Cis2Trans4Decadienoyl Coenzyme A | mitochondria | - | ACADM | 15337167
MAR06390: Fatty Acid Beta Oxidation Trans (C10:2->C10:1), Mitochondrial | H+ + NADPH + Cis2Trans4Decadienoyl Coenzyme A -> NADP+ + trans-3-decenoyl-CoA | mitochondria | - | DECR1 | 7818482
MAR11736: Hydrolysis of Trans7, 10-Hexadecadienoylcoa to 7Z, 10Z-Hexadecadienoic Acid | H2O + Trans7,10-Hexadecadienoyl Coenzyme A -> CoA + H+ + 7Z,10Z-Hexadecadienoic Acid | mitochondria | 3.1.2.2 | ACOT7 or ACOT8 or ACOT13 or ACOT2 | 11755680 Closed in the default model.
MAR06485: Transport of Glutaryl Coenzyme A from Mitochondria into Cytosol | glutaryl-CoA [mitochondria] <-> glutaryl-CoA [cytosol] | several | - | DBI | 20511713, 11859412, 16908521, 8001684
MAR06593: Transport of Isovaleryl Coenzyme A from Mitochondria into Cytosol | isovaleryl-CoA [mitochondria] -> isovaleryl-CoA [cytosol] | several | - | DBI | 20511713, 11859412, 16908521, 8001684
MAR06604: Uptake of Vaccenic Acid | ATP [cytosol] + cis-vaccenic acid [extracellular] + CoA [cytosol] -> AMP [cytosol] + PPi [cytosol] + 11-Octadecenoyl Coenzyme A [cytosol] | several | - | SLC27A5 or SLC27A6 or SLC27A1 or SLC27A2 or SLC27A3 or SLC27A4 | 16868315, 17901542, 16357361, 17495600 Closed in the default model.
MAR06706: Transport of 3-Hydroxy-Octadecenoyl Carnitine into Extra Cellular Space | 3-Hydroxy-Octadecenoyl Carnitine [cytosol] -> 3-Hydroxy-Octadecenoyl Carnitine [extracellular] | several | - | - | 19720082 Closed in the default model.
MAR06846: Activation of Succinate | ATP + CoA + succinate -> AMP + PPi + succinyl-CoA | cytosol | - | - | 16103133 Closed in the default model.
MAR06853: Transport of Myristoyl Carnitine into Extra Cellular Space | tetradecenoylcarnitine(5) [cytosol] -> tetradecenoylcarnitine(5) [extracellular] | several | - | - | 19720082 Closed in the default model.
MAR06857: Transport of Tetradecenoyl Carnitine into Extra Cellular Space | Tetradecenoyl Carnitine [cytosol] -> Tetradecenoyl Carnitine [extracellular] | several | - | - | 19720082 Closed in the default model.
MAR09948: Acylcoa Hydrolase, Cis, Cis-11, 14-Eicosadienoyl Coenzyme A | (11Z,14Z)-eicosadienoyl-CoA + H2O -> CoA + H+ + Cis,Cis-11,14-Eicosadienoic Acid | cytosol | 3.1.2.2 | - | -
MAR09949: Acylcoa Hydrolase, Cytosolic | H2O + hexanoyl-CoA -> CoA + H+ + Hexanoate (N-C6:0) | cytosol | 3.1.2.2 | - | - Closed in the default model.
MAR09950: Hydrolysis of Tetradecadienoyl Coenzyme A to Cis-5, 8-Tetradecadienoic Acid | H2O + Tetradecadienoyl Coenzyme A -> CoA + H+ + Cia-5,8, Tetradecadienoic Acid | cytosol | 3.1.2.2 | - | - Closed in the default model.
MAR11294: Hydrolysis of Fatty Acyl Coenzyme A (14:1) | H2O + Tetradecenoyl Coenzyme A (N-C14:1) -> (9E)-tetradecenoic acid + CoA + H+ | cytosol | - | ACOT1 | - Closed in the default model.
MAR11544: Formation of Hexanoic Acid | H2O + hexanoyl-CoA -> CoA + H+ + hexanoic acid | cytosol | - | - | 8371066 Closed in the default model.
MAR11545: Formation of 5-Hydroxy-Hexanoate | H+ + hexanoic acid + NADPH + O2 -> H2O + NADP+ + 5-Hydroxyhexanoic Acid | cytosol | - | - | 8371066 Closed in the default model.
MAR11548: Formation of 7-Hydroxy-Octanoate | H+ + NADPH + O2 + octanoic acid -> H2O + NADP+ + 7-Hydroxy-Octanoate | cytosol | - | - | 8799296, 2094705 Closed in the default model.
MAR11551: Formation of Ethylmalonyl Coa | butyryl-CoA + CO2 -> H+ + Ethylmalonyl Coenzyme A | cytosol | - | - | 500826, 8283379, 22133302, 8725270 Closed in the default model.
MAR11552: Formation of Ethylmalonic Acid | H2O + Ethylmalonyl Coenzyme A -> CoA + H+ + Ethylmalonic Acid | cytosol | - | - | 500826, 8283379, 22133302, 8725270 Closed in the default model.
MAR11558: Formation of Methyl-Succinyl Coa | Ethylmalonyl Coenzyme A -> Methyl-Succinyl Coenzyme A | cytosol | 1.1.1.27 | - | 8799296, 2094705 Closed in the default model.
MAR11559: Formation of Methyl-Succinate | H2O + Methyl-Succinyl Coenzyme A -> CoA + H+ + Methyl-Succinate | cytosol | - | - | 8799296, 2094705 Closed in the default model.
MAR11744: Dehydrogenation of Heptadecanoyl Coa | FAD + heptadecanoyl-CoA -> FADH2 + Trans-Delta-2-Heptadecanoyl Coenzyme A | mitochondria | 1.3.8.8 | ACADL | - Closed in the default model.
MAR11745: Hydrolysis of Heptadecenoyl Coa | H2O + Trans-Delta-2-Heptadecanoyl Coenzyme A -> CoA + H+ + Trans-Delta-2-Heptadecanoic Acid | mitochondria | 3.1.2.2 | ACOT7 or ACOT8 or ACOT13 or ACOT2 | 11755680 Closed in the default model.
MAR11749: Hydrolysis of Trans, Cis, Cis-2, 11, 14-Eicosatrienoyl Coenzyme A to Trans, Cis, Cis-2, 11, 14-Eicosatrienoic Acid | H2O + trans,cis,cis-2,11,14-eicosatrienoyl-CoA -> CoA + H+ + Trans,Cis,Cis-2,11,14-Eicosatrienoic Acid | cytosol | 3.1.2.2 | ACOT7 or ACOT13 or ACOT11 or ACOT1 | 11755680 Closed in the default model.
MAR00562: Electron Transfer Flavoprotein | FADH2 + Electron Transfer Flavoprotein Oxidized -> FAD + Electron Transfer Flavoprotein Reduced | mitochondria | - | ETFB and ETFA | 3170610, 7601336
MAR00563: Electron Transfer Flavoprotein-Ubiquinone Oxidoreductase | ubiquinone + Electron Transfer Flavoprotein Reduced -> ubiquinol + Electron Transfer Flavoprotein Oxidized | mitochondria | 1.5.5.1 | ETFDH | 10444348, 12049629
MAR01675: Peroxisomal Acyl Coenzyme A Thioesterase | H2O + phytanoyl-CoA -> CoA + H+ + Phytanate | peroxisome | - | ACOT2 | 10944470 Closed in the default model.
MAR05323: Fatty Acid Activation (C16Br), Peroxisomal | ATP + CoA + Phytanate -> AMP + phytanoyl-CoA + PPi | peroxisome | - | SLC27A2 | 11591435 Closed in the default model.
Boundary reactions, extracellular, both ways: Cis,Cis-11,14-Eicosadienoic Acid.